One subsystem of Lactobacillus casei LOCK919 (Tjmoutinho/Lactobacillus), a genome-scale metabolic model of Lacticaseibacillus casei LOCK919: 3 reactions and 2 genes.
The model file names no subsystems; reactions are grouped by the subsystem or pathway that their identifiers have in BiGG, VMH, KEGG or MetaCyc, so a group may be only a fragment of its pathway.

reaction | equation | compartment | EC | gene rule | PMID
ATP:riboflavin 5'-phosphotransferase | ATP + Riboflavin <-> ADP + FMN + H+ | cytosol | 2.7.1.26 | 1318635_._3_._peg_._1693 and 1318635_._3_._peg_._1693 | -
ATP:FMN adenylyltransferase | ATP + FMN -> PPi + FAD | cytosol | 2.7.7.2 | 1318635_._3_._peg_._1693 and 1318635_._3_._peg_._1693 | -
2,5-Diamino-6-hydroxy-4-(5-phosphoribosylamino)-pyrimidine 2-aminohydrolase | H2O + H+ + 2,5-Diamino-6-(5'-phosphoribosylamino)-4-pyrimidineone -> NH3 + 5-Amino-6--5-phosphoribosylaminouracil | cytosol | 3.5.4.26 | 1318635_._3_._peg_._1254 | -

Subsystem: Riboflavin metabolism